(Ecoli_split_inter)-(basic)-(all)-(3.0) (bgoli/cbmpy-dev): genome-scale metabolic model of an organism or community that the file does not name
File (Ecoli_split_inter)-(basic)-(all)-(3.0).xml in the GitHub repository bgoli/cbmpy-dev.
Model MODELID_1461534 (E. coli iJR904) generated with PySCeS CBM (0.6.0 [r1115]) on Thu, 20 Sep 2012 12:29:56.

The model has 1096 reactions, 904 metabolites and 0 genes. Metabolites by compartment: cytosol 618, extraorganism 286.
The model file names no subsystems; reactions are grouped by the subsystem or pathway that their identifiers have in BiGG, VMH, KEGG or MetaCyc, so a group may be only a fragment of its pathway.

Subsystems (reactions, genes):
- Exchange and demand reactions: 173, 0
- Cofactor and Prosthetic Group Biosynthesis: 125, 0
- Alternate Carbon Metabolism: 123, 0
- Nucleotide Salvage Pathway: 86, 0
- Transport, extracellular: 81, 0
- Transport: 77, 0
- Cell Envelope Biosynthesis: 52, 0
- Arginine and proline metabolism: 44, 0
- Oxidative Phosphorylation: 38, 0
- Purine and Pyrimidine Biosynthesis: 23, 0
- Membrane Lipid Metabolism: 21, 0
- Lipopolysaccharide Biosynthesis / Recycling: 20, 0
- Tyrosine, Tryptophan, and Phenylalanine Metabolism: 19, 0
- Glycolysis / Gluconeogenesis: 18, 0
- Reactions with no subsystem: 16, 0
- Valine, leucine, and isoleucine metabolism: 13, 0
- Threonine and Lysine Metabolism: 13, 0
- Citric Acid Cycle: 13, 0
- Pentose phosphate pathway: 10, 0
- Histidine metabolism: 9, 0
- Alanine and Aspartate Metabolism: 8, 0
- Methionine Metabolism: 8, 0
- Cysteine Metabolism: 8, 0
- Pyruvate metabolism: 8, 0
- Folate Metabolism: 7, 0
- Putative Transporters: 7, 0
- Anaplerotic Reactions: 7, 0
- Glycine and Serine Metabolism: 6, 0
- Glutamate metabolism: 5, 0
- Glycerophospholipid metabolism: 5, 0
- Glyoxylate Metabolism: 4, 0
- ATP-driven transport: 4, 0
- Glycine, serine, alanine, and threonine metabolism: 3, 0
- Nitrogen metabolism: 3, 0
- Methylglyoxal Metabolism: 3, 0
- Fatty Acid Metabolism: 3, 0
- ROS Detoxification: 2, 0
- Fructose and mannose metabolism: 1, 0
- Starch and sucrose metabolism: 1, 0
- ORN transport: 1, 0
- Thiamine metabolism: 1, 0
- Purine metabolism: 1, 0
- Biomass and maintenance functions: 1, 0
- Purine catabolism: 1, 0
- FUM transport: 1, 0
- Ubiquinone and other terpenoid-quinone biosynthesis: 1, 0
- Secondary transporters: 1, 0
- ARG transport: 1, 0
- PEP-dependent transporter: 1, 0
- Energy Metabolism: 1, 0
- Peptidoglycan Metabolism: 1, 0
- SUCC transport: 1, 0
- Butanoate metabolism: 1, 0
- Alternate Carbon: 1, 0
- Galactose metabolism: 1, 0
- Sulfite metabolism: 1, 0
- Alternate Carbon and Nitrogen source, Amines and Polyamines Metabolism: 1, 0
- Glycine, serine and threonine metabolism: 1, 0
- Polyprenyl Metabolism: 1, 0
- Vitamin B6 metabolism: 1, 0
- Heme synthesis: 1, 0
- Methionine and cysteine metabolism: 1, 0
- Glyoxylate and dicarboxylate metabolism: 1, 0
- Oxidoreduction of electron transfer metabolites: 1, 0
- Purine synthesis: 1, 0
- Propanoate metabolism: 1, 0
- Phenylalanine metabolism: 1, 0
- Selenoamino acid metabolism: 1, 0

Biomass reaction BiomassEcoli: 0.402 L-Valine + 0.229 L-Aspartate + 3e-06 Succinyl-CoA + 0.003 UDPglucose + 0.087 L-Cysteine + 0.0084 lipopolysaccharide (Ecoli) + 1e-05 Flavin adenine dinucleotide oxidized + 5.2e-05 phosphatidylserine (Ecoli) + 0.136 UTP + 0.0254 dCTP + 0.131 L-Tyrosine + 45.7318 ATP + 6e-06 Coenzyme A + 0.25 L-Glutamate + 0.000129 Cardiolipin (Ecoli) + 0.154 Glycogen + 0.488 L-Alanine + 0.176 L-Phenylalanine + 0.126 CTP + 0.203 GTP + 0.21 L-Proline + 0.241 L-Threonine + 0.001935 Phosphatidylethanolamine (ecoli) + 0.007 Spermidine + 0.0254 dGTP + 0.276 L-Isoleucine + 45.5608 H2O + 0.146 L-Methionine + 0.00013 Nicotinamide adenine dinucleotide phosphate + 0.229 L-Asparagine + 0.05 5-Methyltetrahydrofolate + 0.035 Putrescine + 5e-05 Acetyl-CoA + 0.205 L-Serine + 0.0004 Nicotinamide adenine dinucleotide phosphate - reduced + 0.25 L-Glutamine + 0.09 L-Histidine + 0.428 L-Leucine + 0.000464 Phosphatidylglycerol (Ecoli) + 0.00215 Nicotinamide adenine dinucleotide + 0.001 AMP + 0.281 L-Arginine + 5e-05 Nicotinamide adenine dinucleotide - reduced + 0.0276 Peptidoglycan subunit of Escherichia coli + 0.326 L-Lysine + 0.054 L-Tryptophan + 0.582 Glycine + 0.0247 dTTP + 0.0247 dATP => 45.5628 Phosphate + 0.7302 Diphosphate + 45.5603 H+ + 45.5608 ADP